SRR9222112.asm1 (Gibbons-Lab/2021_microbiome_course_data): Pyrimidine catabolism
Organism: an organism or community that the file does not name
4 reactions and 2 genes.
The model file names no subsystems; reactions are grouped by the subsystem or pathway that their identifiers have in BiGG, VMH, KEGG or MetaCyc, so a group may be only a fragment of its pathway.

1. Dihydropyrimidinase (5,6-dihydrouracil) (DHPM1), EC 3.5.2.2
   5,6-dihydrouracil + H2O -> N-Carbamoyl-beta-alanine + H+  (cytosol)
   Genes: k79_44_57
   Rhea 16121, 16122; KEGG R02269; MetaNetX MNXR97432

2. Dihydropyrimidinase (dihydrothymine) (DHPM2), EC 3.5.2.2
   5,6-Dihydrothymine + H2O -> 3-Ureidoisobutyrate + H+  (cytosol)
   Genes: k79_44_57
   Rhea 37335, 37336; MetaNetX MNXR97433

3. Dihydrouracil dehydrogenase (NADP) (DURAD), EC 1.3.1.2
   5,6-dihydrouracil + Nicotinamide adenine dinucleotide phosphate <-> H+ + Nicotinamide adenine dinucleotide phosphate - reduced + Uracil  (cytosol)
   Genes: k79_44_61
   Rhea 18093, 18094; KEGG R00978; MetaNetX MNXR97814

4. Dihydrothymin dehydrogenase (NADP) (DURAD2), EC 1.3.1.2
   5,6-Dihydrothymine + Nicotinamide adenine dinucleotide phosphate <-> H+ + Nicotinamide adenine dinucleotide phosphate - reduced + Thymine  (cytosol)
   Genes: k79_44_61
   MetaNetX MNXR97815